One subsystem of Leptospira interrogans serovar Copenhageni str. Fiocruz L1-130 SEED model (ModelSEED/ProjectNotebooks), a genome-scale metabolic model of Leptospira interrogans serovar Copenhageni: 13 reactions and 10 genes.

1. 5-Aminolevulinate hydro-lyase(adding 5-aminolevulinate and, EC 4.2.1.24
   2 5-Aminolevulinate => 2 H2O + H+ + Porphobilinogen  (cytosol)
   Genes: peg.3402

2. Porphobilinogen ammonia-lyase (polymerizing), EC 2.5.1.61
   H2O + 4 Porphobilinogen => 4 NH3 + Hydroxymethylbilane  (cytosol)
   Genes: peg.3401

3. Hydroxymethylbilane hydro-lyase(cyclizing), EC 4.2.1.75
   Hydroxymethylbilane <=> H2O + UroporphyrinogenIII  (cytosol)
   Genes: peg.3401

4. Uroporphyrinogen-III carboxy-lyase, EC 4.1.1.37
   4 H+ + UroporphyrinogenIII <=> 4 CO2 + CoproporphyrinogenIII  (cytosol)
   Genes: peg.3406

5. coproporphyrinogen-III:S-adenosyl-L-methionine, EC 1.3.99.22
   2 S-Adenosyl-L-methionine + CoproporphyrinogenIII <=> 2 CO2 + 2 L-Methionine + ProtoporphyrinogenIX + 2 5'-Deoxyadenosine  (cytosol)
   Genes: peg.3407

6. Protoporphyrinogen-IX:oxygen oxidoreductase, EC 1.3.3.4
   3 O2 + 2 ProtoporphyrinogenIX <=> 6 H2O + 2 Protoporphyrin  (cytosol)
   Genes: peg.3409

7. Protoporphyrin ferro-lyase, EC 4.99.1.1
   Protoporphyrin + Fe2+ <=> Heme + 2 H+  (cytosol)
   Genes: peg.3410

8. S-Adenosyl-L-methionine:uroporphyrin-III C-methyltransferase, EC 2.1.1.107
   2 S-Adenosyl-L-methionine + UroporphyrinogenIII <=> 2 S-Adenosyl-homocysteine + 2 H+ + Precorrin 2  (cytosol)
   Genes: peg.3274

9. S-Adenosyl-L-methionine:uroporphyrin-III C-methyltransferase, EC 1.3.1.76
   NAD + Precorrin 2 <=> NADH + H+ + Sirohydrochlorin  (cytosol)
   Genes: peg.3273 and peg.3274

10. S-Adenosyl-L-methionine:uroporphyrin-III C-methyltransferase, EC 4.99.1.4
   2 H+ + Siroheme <=> Sirohydrochlorin + Fe2+  (cytosol)
   Genes: peg.3273

11. Uroporphyrinogen I carboxy-lyase, EC 4.1.1.37
   4 H+ + UroporphyrinogenI <=> 4 CO2 + CoproporphyrinogenI  (cytosol)
   Genes: peg.3406

12. L-glutamate-semialdehyde: NADP+, EC 1.2.1.70
   NADPH + H+ + L-Glutamyl-tRNA-Glu <=> NADP + L-Glutamate1-semialdehyde + tRNA-Glu  (cytosol)
   Genes: peg.3400

13. (S)-4-Amino-5-oxopentanoate 4,5-aminomutase, EC 5.4.3.8
   5-Aminolevulinate <=> L-Glutamate1-semialdehyde  (cytosol)
   Genes: peg.3403

Subsystem: Heme and Siroheme Biosynthesis